EMBL GEMs Clostridioides mangenotii LM2, a genome-scale metabolic model of Clostridioides mangenotii LM2: subsystems with one or two reactions
The model file names no subsystems; reactions are grouped by the subsystem or pathway that their identifiers have in BiGG, VMH, KEGG or MetaCyc, so a group may be only a fragment of its pathway.

Benzoate degradation
1. 3-oxoadipyl-CoA thiolase (3OXCOAT), EC 2.3.1.174
   CoA + 3-Oxoadipyl-CoA -> Acetyl-CoA + Succinyl-CoA  (cytosol)
   Genes: WP_027701779.1

Fatty Acid Degradation
1. Acyl-CoA dehydrogenase (butanoyl-CoA) (ACOAD1), EC 1.3.99.2
   Crotonoyl-CoA + H+ + NADH -> Butanoyl-CoA + NAD+  (cytosol)
   Genes: WP_038298998.1
2. Acyl-CoA dehydrogenase (hexanoyl-CoA) (ACOAD2), EC 1.3.1.44
   H+ + Trans-Hex-2-enoyl-CoA + NADH -> Hexanoyl-CoA (n-C6:0CoA) + NAD+  (cytosol)
   Genes: WP_038298998.1

Vitamins & Cofactor Biosynthesis
1. [acyl-carrier-protein] phosphodiesterase (ACPpds), EC 3.1.4.14
   Acyl carrier protein + H2O -> Apoprotein + H+ + Pantetheine 4'-phosphate  (cytosol)
   Genes: WP_027701742.1

Nucleotides
1. Adenylate kinase (d form) (ADKd)
   DAMP + DATP <-> 2 DADP  (cytosol)
   Genes: WP_027700863.1
2. Adenylate kinase (CPK1)
   CMP + CTP <-> 2 CDP  (cytosol)

Thiamine metabolism
1. 4 amino 5 hydroxymethyl 2 methylpyrimidine synthetase (AHMMPS)
   5-amino-1-(5-phospho-D-ribosyl)imidazole + 2 H+ -> 4-Amino-5-hydroxymethyl-2-methylpyrimidine + Glycolaldehyde + Phosphate  (cytosol)
   Genes: WP_027702963.1
2. Thiaminase (TMN), EC 3.5.99.2
   H2O + Thiamin -> 4-Amino-5-hydroxymethyl-2-methylpyrimidine + 4-Methyl-5-(2-hydroxyethyl)-thiazole + H+  (cytosol)

IMP Biosynthesis
1. Phosphoribosylaminoimidazole carboxylase (AIRCr), EC 4.1.1.21
   5-amino-1-(5-phospho-D-ribosyl)imidazole + CO2 <-> 5-amino-1-(5-phospho-D-ribosyl)imidazole-4-carboxylate + H+  (cytosol)
   Genes: WP_027702943.1

Glycerolipid metabolism
1. Alcohol dehydrogenase  glycerol  NADP (ALCD19y), EC 1.1.1.72
   D-Glyceraldehyde + H+ + NADPH -> Glycerol + NADP+  (cytosol)
   Genes: WP_027702707.1
2. D-Glyceraldehyde dehydrogenase (GLYALDDr), EC 1.2.1.3
   D-Glyceraldehyde + H2O + NAD+ -> (R)-Glycerate + 2 H+ + NADH  (cytosol)
   Genes: WP_027701845.1

Tryptophan metabolism
1. Aldehyde dehydrogenase (indole-3-acetaldehyde, NAD) (ALDD20x), EC 1.2.1.3
   H2O + NAD+ + Indole 3 acetaldehyde -> 2 H+ + NADH + Indole 3 acetate  (cytosol)
   Genes: WP_027701845.1
2. Tryptophan transaminase (TRPTA), EC 2.6.1.27
   2-Oxoglutarate + L-Tryptophan <-> L-Glutamate + Indolepyruvate  (cytosol)
   Genes: WP_027700847.1 or WP_027701499.1 or WP_027702231.1 or WP_027702506.1 or WP_027702809.1

Histidine metabolism
1. Allantoate amidinohydrolase  reversible (ALLTAHr), EC 3.5.3.4
   Allantoate + H2O <-> (-)-Ureidoglycolate + Urea  (cytosol)
   Genes: WP_027701252.1
2. Phosphoribosylpyrophosphate synthetase (PRPPS), EC 2.7.6.1
   ATP + Alpha-D-Ribose 5-phosphate <-> AMP + H+ + 5-Phospho-alpha-D-ribose 1-diphosphate  (cytosol)
   Genes: WP_027700934.1

beta-Alanine metabolism
1. B alanine pyruvate aminotransferase (APATr), EC 2.6.1.18
   Beta-Alanine + Pyruvate <-> L-Alanine + Malonate semialdehyde  (cytosol)

ATP-driven transport
1. L-arginine transport via ABC system (ARGabc), EC 3.6.3.21
   ATP [cytosol] + H2O [cytosol] + L-Arginine [extracellular space] -> ADP [cytosol] + L-Arginine [cytosol] + H+ [cytosol] + Phosphate [cytosol]
   Genes: WP_027702173.1 and WP_027702640.1 and WP_027702812.1

Alanine, aspartate and glutamate metabolism
1. Aspartate 4-decarboxylase (ASP4DC), EC 4.1.1.12
   L-Aspartate + H+ -> L-Alanine + CO2  (cytosol)
   Genes: WP_027702452.1

Aromatic Compound degradation
1. Benzoate CoA ligase (BCOALIG), EC 6.2.1.25
   ATP + CoA + 4 H+ + Benzoate -> AMP + Diphosphate + Benzoyl-CoA  (cytosol)
2. Benzoylsuccinyl-CoA thiolase (BSCT)
   CoA + 4 H+ + O-Succinylbenzoyl-CoA <-> Succinyl-CoA + Benzoyl-CoA  (cytosol)

Glycine, serine and threonine metabolism
1. Betaine-aldehyde dehydrogenase (BETALDHx), EC 1.2.1.8
   Betaine aldehyde + H2O + NAD+ -> Glycine betaine + 2 H+ + NADH  (cytosol)
   Genes: WP_027701621.1
2. Glycine-cleavage complex (GCCa), EC 1.4.4.2
   Glycine + H+ + Lipoylprotein -> CO2 + S Aminomethyldihydrolipoylprotein  (cytosol)
   Genes: WP_027701936.1 and WP_027701937.1 and WP_027702649.1 and WP_027702650.1

Other Amino Acid Metabolism
1. Choline dehydrogenase (CHOLD), EC 1.1.1.1
   Choline + NAD+ -> Betaine aldehyde + H+ + NADH  (cytosol)

Phenylacetyl-CoA pathway
1. 1,2-Dihydroxy-1,2-dihydrophenylacetyl-CoA Hydratase/Isomerase/Ketothiolase complex (DHPACCOAHIT)
   CoA + 2 H2O + 1,2-Dihydroxy-1,2-dihydrophenylacetyl-CoA -> (3S)-3-Hydroxyadipyl-CoA + Acetyl-CoA + H+ + H2  (cytosol)

Riboflavin metabolism
1. GTP cyclohydrolase II (GTPCII)
   GTP + 3 H2O -> Formate + 2 H+ + Diphosphate + 2 5 Diamino 6 hydroxy 4 5 phosphoribosylamino pyrimidine  (cytosol)
   Genes: WP_027700882.1 or WP_038298876.1
2. Diaminohydroxyphosphoribosylaminopyrimidine deaminase (DHPPDA)
   H+ + H2O + 2 5 Diamino 6 hydroxy 4 5 phosphoribosylamino pyrimidine -> 5-Amino-6-(5'-phosphoribosylamino)uracil + Ammonium  (cytosol)
   Genes: WP_027700880.1

Fatty Acid Metabolism
1. Fatty acid synthase  n C161 (FAS161)
   4 H+ + Malonyl-CoA + 3 NADPH + O2 + Tetradecanoate (n-C14:0) -> CO2 + CoA + 3 H2O + Hexadecenoate (n-C16:1) + 3 NADP+  (cytosol)

Wood Ljungadhl Pathway
1. Formate Dehydrogenase(Ferredoxin dependent) (FDH7)
   CO2 + H+ + Ferredoxin (reduced form 4:2) -> Formate + Ferredoxin (oxidized form 4:2)  (cytosol)
   Genes: WP_051599302.1
2. 5,10-methylenetetrahydrofolate reductase (Ferredoxin) Electron bifurcating (MTHFR5)
   H+ + 5,10-Methylenetetrahydrofolate + 2 NADH + Ferredoxin (oxidized form 4:2) <-> 5-Methyltetrahydrofolate + 2 NAD+ + Ferredoxin (reduced form 4:2)  (cytosol)
   Genes: WP_027702651.1 and WP_027702652.1

Phosphate and sulfur
1. FmnRD dependent monooxygenase  methanesulfonate (FDMO_1)
   Methanesulfonate + O2 + Flavin mononucleotide reduced -> Formaldehyde + FMN + H+ + H2O + Sulfite  (cytosol)

One carbon pool by folate
1. Glycine cleavage complex (GCCb), EC 2.1.2.10
   5,6,7,8-Tetrahydrofolate + S Aminomethyldihydrolipoylprotein -> 5,10-Methylenetetrahydrofolate + Ammonium + Dihydrolipolprotein  (cytosol)

Glyoxylate and dicarboxylate metabolism
1. Glyoxylate oxidase (GLXO1)
   Glyoxylate + H2O + NAD+ -> 2 H+ + NADH + Oxalate  (cytosol)

Glyoxylate Metabolism
1. Glycerate kinase (GLYCK), EC 2.7.1.31
   ATP + (R)-Glycerate -> 3-Phospho-D-glycerate + ADP + H+  (cytosol)

Calvin cycle/Pentose phosphate pathway
1. Glyoxalase I; Ni-dependent (GLYOX_1), EC 4.4.1.5
   (R)-S-Lactoylglutathione <-> Reduced glutathione + Methylglyoxal  (cytosol)
   Genes: WP_027702082.1

Glutathione metabolism
1. Glutathione peridoxase (GTHPi), EC 1.11.1.9
   2 Reduced glutathione + Hydrogen peroxide -> Oxidized glutathione + 2 H2O  (cytosol)
   Genes: WP_027701596.1 or WP_027701597.1

Nitrite metabolism
1. Hydroxylamine reductase (HAMR), EC 1.7.99.1
   2 H+ + NADH + Hydroxylamine -> H2O + NAD+ + Ammonium  (cytosol)
   Genes: WP_027701278.1 or WP_027702769.1

Citrate cycle (TCA cycle)
1. Isocitrate dehydrogenase (NAD) (ICDHx), EC 1.1.1.41
   Isocitrate + NAD+ <-> 2-Oxoglutarate + CO2 + NADH  (cytosol)
   Genes: WP_027702599.1

Fatty acid elongation
1. B-ketoacyl synthetase (palmitate, n-C16:0) (KAS8), EC 2.3.1.85
   Acetyl-CoA + 20 H+ + 7 Malonyl-CoA + 14 NADPH -> 7 CO2 + 8 CoA + 6 H2O + Hexadecanoate (n-C16:0) + 14 NADP+  (cytosol)
   Genes: WP_027701566.1 and WP_027701571.1

Carbohydrates and related molecules
1. Methyl cis aconitase (MCA)
   2-Methylcitrate <-> Methylisocitrate  (cytosol)

Photosynthesis
1. Mehler reaction (MEHLER), EC 1.6.3.2
   H+ + NADPH + 0.5 O2 -> H2O + NADP+  (cytosol)
   Genes: WP_027702468.1

Inositol Metabolism
1. Methylmalonate-semialdehyde dehydrogenase (malonic semialdehyde) (MMSAD3), EC 1.2.1.27
   CoA + Malonate semialdehyde + NAD+ -> Acetyl-CoA + CO2 + NADH  (cytosol)

Nicotinate and nicotinamide metabolism
1. NAPRTase (NAPRT), EC 2.4.2.11
   H+ + Nicotinate + 5-Phospho-alpha-D-ribose 1-diphosphate -> Nicotinate D-ribonucleotide + Diphosphate  (cytosol)
   Genes: WP_027700909.1

Biomass and maintenance functions
1. Nucleoside-triphosphatase (ATP) (NTP1), EC 3.6.4.9
   ATP + H2O -> ADP + H+ + Phosphate  (cytosol)
   Genes: WP_027701547.1 or WP_027702408.1 or WP_027702685.1
2. ATP maintenance requirement (ATPM), EC 3.6.1.15, 3.6.1.3, 3.6.1.5
   ATP + H2O -> ADP + H+ + Phosphate  (cytosol)
   Genes: none (spontaneous)

Nitrate Reduction Pathway
1. Nitrite Reductase (hydroxylamine forming) (NTRIR5)
   5 H+ + Nitrite + 2 Ferredoxin (reduced form 4:2) -> H2O + 2 Ferredoxin (oxidized form 4:2) + Hydroxylamine  (cytosol)
   Genes: WP_027702261.1 and WP_027702262.1 and WP_027702263.1

Central Metabolism
1. 3-oxoacid CoA-transferase (Succinyl-CoA: acetoacetate) (OCOAT1), EC 2.8.3.5
   Acetoacetate + Succinyl-CoA -> Acetoacetyl-CoA + Succinate  (cytosol)
   Genes: WP_027701786.1
2. Pyruvate,phosphate dikinase. (PPDK), EC 2.7.9.1
   ATP + Phosphate + Pyruvate -> AMP + H+ + Phosphoenolpyruvate + Diphosphate  (cytosol)
   Genes: WP_027702385.1

Phenylalanine metabolism
1. Phenylacetyl-CoA oxygenase/reductase (PHACOAOR)
   H2 + O2 + Phenylacetyl-CoA -> 1,2-Dihydroxy-1,2-dihydrophenylacetyl-CoA  (cytosol)

Vitamin B6 metabolism
1. Pyridoxine oxidase (PYDXNO), EC 1.4.3.5
   O2 + Pyridoxine -> Hydrogen peroxide + Pyridoxal  (cytosol)

Oxidoreduction of electron transfer metabolites
1. Succinyl-coA reductase (NADPH) (SSCOARy), EC 1.2.1.76
   H+ + NADPH + Succinyl-CoA <-> CoA + NADP+ + Succinic semialdehyde  (cytosol)

FUM transport
1. Succinate:fumarate antiporter (SUCFUMt)
   Succinate [cytosol] + Fumarate [extracellular space] <-> Fumarate [cytosol] + Succinate [extracellular space]

Glycine, serine, alanine, and threonine metabolism
1. Threonine aldolase (THRAi), EC 4.1.2.5
   L-Threonine -> Acetaldehyde + Glycine  (cytosol)
   Genes: WP_027701410.1 or WP_027702121.1

Nucleotide interconversion
1. TMDSf, EC 2.1.1.45
   DUMP + Reduced FMN + 5,10-Methylenetetrahydrofolate -> DTMP + FMN + 5,6,7,8-Tetrahydrofolate  (cytosol)

Sulfur metabolism
1. Thiosulfate Reductase (TSULR3e), EC 2.8.1.3
   2 Reduced glutathione + Thiosulfate <-> Oxidized glutathione + Hydrogen sulfide + Sulfite  (cytosol)